One subsystem of AGORA2 Salmonella enterica subsp enterica serovar Enteritidis str 543463 42 20, a genome-scale metabolic model of Salmonella enterica subsp enterica serovar Enteritidis str 543463 42 20, version 2.01: 12 reactions and 12 genes.

- D-ribulose 5-phosphate(2-) -> 3,4-dihydroxy-2-butanone 4-phosphate + Formate + proton in the cytosol. 3,4-Dihydroxy-2-butanone-4-phosphate synthase (EC 4.1.99.12), encoded by 984233.3.733_6.peg.
- 4-(1-D-Ribitylamino)-5-aminouracil + 3,4-dihydroxy-2-butanone 4-phosphate -> 6,7-Dimethyl-8-(1-D-ribityl)lumazine + 2 Water + hydrogenphosphate in the cytosol. riboflavin synthase (EC 2.5.1.9), encoded by 984233.3.2563_8.peg.
- 2 6,7-Dimethyl-8-(1-D-ribityl)lumazine -> 4-(1-D-Ribitylamino)-5-aminouracil + Riboflavin in the cytosol. riboflavin synthase (EC 2.5.1.9), encoded by 984233.3.4046_10.peg.
- ATP + Riboflavin -> ADP + FMN + proton in the cytosol. Riboflavin Kinase (EC 2.7.1.26), encoded by 984233.3.1264_19_17.peg.
- ATP + FMN + proton -> Flavin adenine dinucleotide oxidized + Diphosphate in the cytosol. FMN Adenylyltransferase (EC 2.7.7.2), encoded by 984233.3.1264_19_17.peg.
- 2,5-Diamino-6-(ribosylamino)-4-(3H)-pyrimidinone 5-phosphate + Water + proton -> 5-Amino-6-(5-phosphoribosylamino)uracil + Ammonium in the cytosol. diaminohydroxyphosphoribosylaminopryrimidine deaminase (25drapp) (EC 3.5.4.26), encoded by 984233.3.2562_2_5.peg.
- 5-Amino-6-(5-phosphoribosylamino)uracil + proton + Nicotinamide adenine dinucleotide phosphate - reduced -> 5-Amino-6-(5-phosphoribitylamino)uracil + Nicotinamide adenine dinucleotide phosphate in the cytosol. 5-amino-6-(5-phosphoribosylamino)uracil reductase (EC 1.1.1.193), encoded by 984233.3.2562_2_5.peg.
- 5-Amino-6-(5-phosphoribitylamino)uracil + Water -> 4-(1-D-Ribitylamino)-5-aminouracil + hydrogenphosphate in the cytosol. pyrimidine phosphatase (EC 3.1.3.-), no gene assigned.
- GTP + 3 Water -> 2,5-Diamino-6-hydroxy-4-(5-phosphoribosylamino)-pyrimidine + Formate + 2 proton + Diphosphate in the cytosol. GTP cyclohydrolase II (EC 3.5.4.25), encoded by 984233.3.78.peg.
- 2,5-Diamino-6-hydroxy-4-(5-phosphoribosylamino)-pyrimidine + Water + proton -> 5-Amino-6-(5-phosphoribosylamino)uracil + Ammonium in the cytosol. diaminohydroxyphosphoribosylaminopyrimidine deaminase (EC 3.5.4.26), encoded by SEEE4220_RS37240 and SEEE4220_RS37240.
- ATP + GTP -> AMP + Guanosine 3-diphosphate 5-triphosphate + proton in the cytosol. GTP diphosphokinase (EC 2.7.6.5), encoded by SEEE4220_RS42835 or SEEE4220_RS35035.
- Water + NMN -> hydrogenphosphate + N-Ribosylnicotinamide in the cytosol. 5-Nucleotidase (dTMP) (EC 3.1.3.35, 3.1.3.5, 3.1.3.89), encoded by (SEEE4220_RS34675 or SEEE4220_RS31320) or SEEE4220_RS41635.

Genes: 984233.3.2562_2_5.peg, 984233.3.733_6.peg, SEEE4220_RS37240, 984233.3.1264_19_17.peg, 984233.3.78.peg, SEEE4220_RS42835, SEEE4220_RS35035, SEEE4220_RS34675, SEEE4220_RS31320, SEEE4220_RS41635, 984233.3.2563_8.peg, 984233.3.4046_10.peg

Subsystem: Vitamin B2 metabolism